Limonene and pinene degradation in an organism or community that the file does not name
Subsystem of 1496.6001.PATRIC.KEGGprot.bhi (csbl/cdifficile_diet_interactions), a genome-scale metabolic model of an organism or community that the file does not name. It holds 3 reactions and 4 genes.
The model file names no subsystems; reactions are grouped by the subsystem or pathway that their identifiers have in BiGG, VMH, KEGG or MetaCyc, so a group may be only a fragment of its pathway.
The model names genes by KEGG entries, such as lmoi:VV02_16325. These are probably homologs, not this organism's own genes.

1. 4-isopropenyl-7-methyloxepan-2-one lactonohydrolase, EC 3.1.1.83
   (4S,7R)-4-Isopropenyl-7-methyl-2-oxo-oxepanone + H2O => (3S)-6-Hydroxy-3-isopropenyl-heptanoate + H+  (cytosol)
   Genes: lmoi:VV02_16325 or kphy:AOZ06_24390

2. Perillyl-alcohol:NAD+ oxidoreductase, EC 1.1.1.144
   Perillyl alcohol + NAD <=> Perillaldehyde + NADH + H+  (cytosol)
   Genes: ag:AAC25032

3. Aldehyde:NAD+ oxidoreductase, EC 1.2.1.3
   Perillaldehyde + H2O + NAD <=> Perillic acid + NADH + 2 H+  (cytosol)
   Genes: cdf:CD630_22060